Phosphatidylethanolamine Biosynthesis PE(20:0/20:4(5Z,8Z,11Z,14Z)) (SMP0082525, PW083543)

Organism: Bos taurus
Category: Metabolic
Propagated by homology from PW016292

Reactions
1. Ethanolamine + Adenosine triphosphate => Adenosine diphosphate + Hydrogen Ion + O-Phosphoethanolamine; catalyst: Choline kinase alpha (CHKA); EC 2.7.1.82
2. Cytidine triphosphate + O-Phosphoethanolamine => CDP-Ethanolamine + Pyrophosphate; catalyst: Ethanolamine-phosphate cytidylyltransferase (PCYT2); EC 2.7.7.14
3. CDP-Ethanolamine + DG(20:0/20:4(5Z,8Z,11Z,14Z)/0:0) => Cytidine monophosphate + PE(20:0/20:4(5Z,8Z,11Z,14Z)); catalyst: Ethanolaminephosphotransferase 1 (SELENOI)
4. Transport: PE(20:0/20:4(5Z,8Z,11Z,14Z)) [Endoplasmic Reticulum Membrane] => PE(20:0/20:4(5Z,8Z,11Z,14Z)) [Mitochondrial Inner Membrane]
5. L-Serine + PC(20:0/20:4(5Z,8Z,11Z,14Z)) => PS(20:0/20:4(5Z,8Z,11Z,14Z)) + Choline; catalyst: Phosphatidylserine synthase 1 (PTDSS1); EC 2.7.8.-
6. Transport: PS(20:0/20:4(5Z,8Z,11Z,14Z)) [Endoplasmic Reticulum Membrane] => PS(20:0/20:4(5Z,8Z,11Z,14Z)) [Mitochondrial Inner Membrane]
7. PS(20:0/20:4(5Z,8Z,11Z,14Z)) => Carbon dioxide + PE(20:0/20:4(5Z,8Z,11Z,14Z)); catalyst: Phosphatidylserine decarboxylase proenzyme, mitochondrial (PISD)

Linked pathways
Phosphatidylcholine Biosynthesis via PC(20:0/20:4(5Z,8Z,11Z,14Z))

Proteins
Phosphatidylserine decarboxylase proenzyme, mitochondrial (PISD, Q58DH2); Ethanolamine-phosphate cytidylyltransferase (PCYT2, Q5EA75); Choline kinase alpha (CHKA, F1MI39); Phosphatidylserine synthase 1 (PTDSS1, Q2KHY9); Ethanolaminephosphotransferase 1 (SELENOI, Q17QM4)

Metabolites
Adenosine diphosphate; Adenosine triphosphate; CDP-Ethanolamine; Carbon dioxide; Choline; Cytidine monophosphate; Cytidine triphosphate; DG(20:0/20:4(5Z,8Z,11Z,14Z)/0:0); Ethanolamine; Hydrogen Ion; L-Serine; O-Phosphoethanolamine; PC(20:0/20:4(5Z,8Z,11Z,14Z)); PE(20:0/20:4(5Z,8Z,11Z,14Z)); PS(20:0/20:4(5Z,8Z,11Z,14Z)); Pyrophosphate

Description
Phosphatidylethanolamines (PE) are a class of phospholipids that incorporate a phosphoric acid headgroup into a diacylglycerol backbone. They are the second most abundant phospholipid in eukaryotic cell membranes, and contrary to phosphatidylcholine, it is concentrated with phosphatidylserine in the cell membrane's inner leaflet. In the visualization, all enzymes that are dark green in colour are membrane-localized. The first pathway synthesizes phosphatidylethanolamine from ethanolamine via the Kennedy pathway. First, the cytosol-localized enzyme choline/ethanolamine kinase catalyzes the conversion of choline into phosphocholine. Second, choline-phosphate cytidylyltransferase, localized to the endoplasmic reticulum membrane, catalyzes the conversion of phosphocholine to CDP-choline. Last, choline/ethanolaminephosphotransferase catalyzes phosphatidylcholine biosynthesis from CDP-choline. It requires either magnesium or manganese ions as cofactors. Phosphatidylethanolamine is also synthesized from phosphatidylserine at the mitochondrial inner membrane by phosphatidylserine decarboxylase. Phosphatidylserine, itself, is synthesized using a base-exchange reaction with phosphatidylcholine. This reaction is catalyzed by phosphatidylserine synthase which is located in the endoplasmic reticulum membrane.